Results_151015_negative_control_0.25_iMM904_NADcorrected_1127_FTHFLm (tlawrence3/Tasmanian-Devil): Methionine Metabolism
Organism: Saccharomyces cerevisiae S288C
7 reactions and 7 genes.
The model file names no subsystems; reactions are grouped by the subsystem or pathway that their identifiers have in BiGG, VMH, KEGG or MetaCyc, so a group may be only a fragment of its pathway.

reaction | equation | compartment | EC | gene rule | PMID
Homoserine O trans acetylase | Acetyl_CoA + L_Homoserine ⇌ O Acetyl L homoserine + Coenzyme_A | cytosol | 2.3.1.31 | MET2 | -
Metb1 (rev) | O Acetyl L homoserine + L_Cysteine → Acetate + L_Cystathionine + H | cytosol | 2.5.1.48 | STR2 | -
Cystathionine g lyase | L_Cystathionine + H2O → 2_Oxobutanoate + L_Cysteine + Ammonium | cytosol | 4.4.1.1 | CYS3 | -
O-succinylhomoserine lyase (L-cysteine) | L_Cysteine + O Succinyl L homoserine → L_Cystathionine + H + Succinate | cytosol | 2.5.1.48 | - | -
Adenosylhomocysteinase | S Adenosyl L homocysteine + H2O → Adenosine + L_Homocysteine | cytosol | 3.3.1.1 | SAH1 | -
Cystathionine beta synthase | L_Homocysteine + L_Serine → L_Cystathionine + H2O | cytosol | 4.2.1.22 | CYS4 | -
Homocysteine S-methyltransferase | S Adenosyl L methionine + L_Homocysteine → S Adenosyl L homocysteine + H + L_Methionine | cytosol | 2.1.1, 2.1.1.10 | SAM4 or MHT1 | -

Genes: SAH1, CYS3, CYS4, SAM4, MHT1, MET2, STR2